PWY-6147,FOLSYN-PWY in Neurospora crassa OR74A
Subsystem of iJDZ836_nc12v7 (ModelSEED/ModelSEEDDatabase), a genome-scale metabolic model of Neurospora crassa OR74A. It holds 4 reactions and 1 gene.

1. H2NEOPTERINP3PYROPHOSPHOHYDRO-RXN (H2NEOPTERINP3PYROPHOSPHOHYDRO-RXN-L2R), EC 3.6.1.-
   7,8-dihydroneopterin triphosphate + H2O => dihydroneopterin phosphate + diphosphate + H+  (cytosol)

2. DIHYDRONEOPTERIN-MONO-P-DEPHOS-RXN (DIHYDRONEOPTERIN-MONO-P-DEPHOS-RXN-L2R), EC 3.6.1.-
   dihydroneopterin phosphate + H2O => 7,8-dihydro-D-neopterin + phosphate  (cytosol)

3. H2NEOPTERINALDOL-RXN (H2NEOPTERINALDOL-RXN-L2R), EC 4.1.2.25
   7,8-dihydro-D-neopterin => glycolaldehyde + 6-hydroxymethyl-7,8-dihydropterin  (cytosol)
   Genes: NCU09930

4. H2PTERIDINEPYROPHOSPHOKIN-RXN (H2PTERIDINEPYROPHOSPHOKIN-RXN-L2R), EC 2.7.6.3
   6-hydroxymethyl-7,8-dihydropterin + ATP => 6-hydroxymethyl-dihydropterin diphosphate + AMP + H+  (cytosol)
   Genes: NCU09930